One subsystem of plastidial_model_duplicated_restricted_media_noATP_UB_5_21d_sbicolor_thylakoid (samseaver/omic_amn_mm), a genome-scale metabolic model of an organism or community that the file does not name: 3 reactions.
The model file names no subsystems; reactions are grouped by the subsystem or pathway that their identifiers have in BiGG, VMH, KEGG or MetaCyc, so a group may be only a fragment of its pathway.

reaction | equation | compartment | EC | gene rule | PMID
RXN-7568 | 2 H+ + 1-4-Dihydroxy-2-naphthoate + Phytyl diphosphate => 2-[(2E,7R,11R)-3,7,11,15-tetramethylhexadec-2-en-1-yl]naphthalene-1,4-diol + CO2 + PPi | d0 | 2.5.1.- | - | -
RXN-7569 | S-Adenosyl-L-methionine + 2-[(2E,7R,11R)-3,7,11,15-tetramethylhexadec-2-en-1-yl]naphthalene-1,4-diol => Phytonadiol + S-Adenosyl-homocysteine + 3 H+ | d0 | 2.1.1.329 | - | -
rxn44318_d0 | 1,4-diketo-2-naphthoate + Phytyl diphosphate => CO2 + PPi + Demethylphylloquinone | d0 | 2.5.1.130 | - | -

Subsystem: phylloquinol biosynthesis